Nucleotide Salvage Pathway in Desulfitobacterium hafniense DCB 2
Subsystem of EMBL GEMs Desulfitobacterium hafniense DCB 2, a genome-scale metabolic model of Desulfitobacterium hafniense DCB 2. It holds 85 reactions and 46 genes.
The model file names no subsystems; reactions are grouped by the subsystem or pathway that their identifiers have in BiGG, VMH, KEGG or MetaCyc, so a group may be only a fragment of its pathway.

reaction | equation | compartment | EC | gene rule | PMID
Adenylate kinase | AMP + ATP <=> 2 ADP | cytosol | 2.7.4.3 | WP_005810125.1 | -
ATP amine hydrolysis (spontaneous) | ATP + H+ + H2O => ITP + Ammonium | cytosol | 3.5.4.18 | none (spontaneous) | -
Nucleoside-triphosphatase (ITP) | H2O + ITP => H+ + IDP + Phosphate | cytosol | 3.6.1.5 | WP_015944837.1 | -
Nucleoside triphosphate pyrophosphorylase (itp) | H2O + ITP => H+ + IMP + Diphosphate | cytosol | 3.6.1.8 | WP_011458939.1 or WP_026198757.1 | -
5'-nucleotidase (IMP) | H2O + IMP => Inosine + Phosphate | cytosol | 3.1.3.5 | WP_005812070.1 | -
Inosine hydrolase | H2O + Inosine => Hypoxanthine + D-Ribose | cytosol | 3.2.2.8 | WP_005809146.1 | -
Hypoxanthine dehydrogenase | H2O + Hypoxanthine + NAD+ => H+ + NADH + Xanthine | cytosol | 1.17.1.4 | WP_015944413.1 | -
Purine-nucleoside phosphorylase (Xanthosine) | Phosphate + Xanthosine <=> Alpha-D-Ribose 1-phosphate + Xanthine | cytosol | 2.4.2.1 | WP_005811031.1 | -
Purine-nucleoside phosphorylase (Adenosine) | Adenosine + Phosphate <=> Adenine + Alpha-D-Ribose 1-phosphate | cytosol | 2.4.2.1 | WP_005811031.1 | -
Adenine deaminase | Adenine + H+ + H2O => Hypoxanthine + Ammonium | cytosol | 3.5.4.2 | WP_015943614.1 | -
Hypoxanthine phosphoribosyltransferase (Hypoxanthine) | Hypoxanthine + 5-Phospho-alpha-D-ribose 1-diphosphate => IMP + Diphosphate | cytosol | 2.4.2.8 | WP_005817255.1 | -
Purine-nucleoside phosphorylase (Inosine) | Inosine + Phosphate <=> Hypoxanthine + Alpha-D-Ribose 1-phosphate | cytosol | 2.4.2.15 | WP_005811031.1 | -
Purine-nucleoside phosphorylase (Deoxyinosine) | Deoxyinosine + Phosphate <=> 2-Deoxy-D-ribose 1-phosphate + Hypoxanthine | cytosol | 2.4.2.4 | WP_005811031.1 | -
Deoxyuridine phosphorylase | Deoxyuridine + Phosphate <=> 2-Deoxy-D-ribose 1-phosphate + Uracil | cytosol | 2.4.2.4 | WP_005811031.1 or WP_015944606.1 | -
Purine-nucleoside phosphorylase (Deoxyadenosine) | Deoxyadenosine + Phosphate <=> 2-Deoxy-D-ribose 1-phosphate + Adenine | cytosol | 2.4.2.1 | WP_005811031.1 | -
Purine-nucleoside phosphorylase (Deoxyguanosine) | Deoxyguanosine + Phosphate <=> 2-Deoxy-D-ribose 1-phosphate + Guanine | cytosol | 2.4.2.4 | WP_005811031.1 | -
Thymidine phosphorylase | Phosphate + Thymidine <=> 2-Deoxy-D-ribose 1-phosphate + Thymine | cytosol | 2.4.2.4 | WP_015944606.1 | -
Guanine phosphoribosyltransferase | Guanine + 5-Phospho-alpha-D-ribose 1-diphosphate => GMP + Diphosphate | cytosol | 2.4.2.8 | WP_005817255.1 or WP_011460351.1 | -
Guanylate kinase (GMP:ATP) | ATP + GMP <=> ADP + GDP | cytosol | 2.7.4.8 | WP_015944867.1 | -
5'-nucleotidase (GMP) | GMP + H2O => Guanosine + Phosphate | cytosol | 3.1.3.5 | WP_005812070.1 | -
Purine-nucleoside phosphorylase (Guanosine) | Guanosine + Phosphate <=> Guanine + Alpha-D-Ribose 1-phosphate | cytosol | 2.4.2.15 | WP_005811031.1 | -
Pyrimidine-nucleoside phosphorylase (uracil) | Phosphate + Uridine <=> Alpha-D-Ribose 1-phosphate + Uracil | cytosol | 2.4.2.3 | WP_015944606.1 | -
Uracil phosphoribosyltransferase | 5-Phospho-alpha-D-ribose 1-diphosphate + Uracil => Diphosphate + UMP | cytosol | 2.4.2.9 | WP_005815407.1 or WP_015944961.1 | -
5'-nucleotidase (UMP) | H2O + UMP => Phosphate + Uridine | cytosol | 3.1.3.5 | WP_005812070.1 or WP_015944054.1 | -
Uridine kinase  ATPUridine | ATP + Uridine => ADP + H+ + UMP | cytosol | 2.7.1.48 | WP_015944354.1 | -
UMP kinase | ATP + UMP <=> ADP + UDP | cytosol | 2.7.4.4 | WP_005810668.1 or WP_011460204.1 | -
Uridine kinase (GTP:Uridine) | GTP + Uridine => GDP + H+ + UMP | cytosol | 2.7.1.48 | WP_015944354.1 | -
Adenine phosphoribosyltransferase | Adenine + 5-Phospho-alpha-D-ribose 1-diphosphate => AMP + Diphosphate | cytosol | 2.4.2.8 | WP_011458918.1 or WP_011460351.1 | -
Xanthine dehydrogenase | H2O + NAD+ + Xanthine => H+ + NADH + Urate | cytosol | 1.17.1.4 | WP_015944413.1 | -
Xanthine phosphoribosyltransferase | 5-Phospho-alpha-D-ribose 1-diphosphate + Xanthine => Diphosphate + Xanthosine 5'-phosphate | cytosol | 2.4.2.8 | WP_011458918.1 | -
5'-nucleotidase (XMP) | H2O + Xanthosine 5'-phosphate => Phosphate + Xanthosine | cytosol | 3.1.3.5 | WP_005812070.1 | -
Cytosine deaminase | Cytosine + H+ + H2O => Ammonium + Uracil | cytosol | 3.5.4.1 | WP_005815124.1 | -
Cytidylate kinase (CMP) | ATP + CMP <=> ADP + CDP | cytosol | 2.7.4.25 | WP_011460204.1 | -
Nucleoside-diphosphate kinase (ATP:CDP) | ATP + CDP <=> ADP + CTP | cytosol | 2.7.4.6 | WP_015942599.1 | -
Nucleoside-triphosphatase (CTP) | CTP + H2O => CDP + H+ + Phosphate | cytosol | 3.6.1.5 | WP_015944837.1 | -
Ribonucleoside-diphosphate reductase (CDP) | CDP + Reduced thioredoxin => DCDP + H2O + Oxidized thioredoxin | cytosol | 1.17.4.1 | WP_011459011.1 or WP_015942894.1 | -
Cytidylate kinase (dCMP) | ATP + DCMP <=> ADP + DCDP | cytosol | 2.7.4.25 | WP_011460204.1 | -
Nucleoside-diphosphate kinase (ATP:dCDP) | ATP + DCDP <=> ADP + DCTP | cytosol | 2.7.4.6 | WP_015942599.1 | -
Nucleoside triphosphate pyrophosphorylase (dctp) | DCTP + H2O => DCMP + H+ + Diphosphate | cytosol | 3.6.1.65 | WP_011458939.1 or WP_011459573.1 | -
5'-nucleotidase (dCMP) | DCMP + H2O => Deoxycytidine + Phosphate | cytosol | 3.1.3.89 | WP_005812070.1 | -
Deoxycytidine deaminase | Deoxycytidine + H+ + H2O => Deoxyuridine + Ammonium | cytosol | 3.5.4.5 | WP_005816436.1 | -
Nucleoside triphosphate pyrophosphorylase (ctp) | CTP + H2O => CMP + H+ + Diphosphate | cytosol | 3.6.1.8 | WP_011458939.1 or WP_011459573.1 | -
Ribonucleoside triphosphate reductase  CTP | CTP + Reduced thioredoxin => DCTP + H2O + Oxidized thioredoxin | cytosol | 1.17.4.2 | WP_015942712.1 | -
Diguanylate cyclase | 2 GTP => 2 Diphosphate + Cyclic diguanosine monophosphate | cytosol | - | WP_005809856.1 or WP_005811777.1 or WP_005813236.1 or WP_011459143.1 or WP_011459570.1 or WP_012615312.1 or WP_015943512.1 or WP_015943970.1 or WP_015944613.1 or WP_015945296.1 or WP_015945379.1 or WP_041271982.1 | -
GTP amine hydrolysis (spontaneous) | GTP + H+ + H2O => Ammonium + XTP | cytosol | - | none (spontaneous) | -
Nucleoside triphosphate pyrophosphorylase (xtp) | H2O + XTP => H+ + Diphosphate + Xanthosine 5'-phosphate | cytosol | 3.6.1.66 | WP_026198757.1 | -
Linear diguanylate phosphodiesterase | H2O + 5-Phosphoguanylyl(3->5)guanosine => 2 GMP + H+ | cytosol | - | - | -
Nucleoside-diphosphate kinase (ATP:GDP) | ATP + GDP <=> ADP + GTP | cytosol | 2.7.4.6 | WP_015942599.1 | -
Nucleoside-diphosphate kinase (ATP:UDP) | ATP + UDP <=> ADP + UTP | cytosol | 2.7.4.6 | WP_015942599.1 | -
Nucleoside triphosphate pyrophosphorylase (utp) | H2O + UTP => H+ + Diphosphate + UMP | cytosol | 3.6.1.8 | WP_011458939.1 | -
Ribonucleoside triphosphate reductase  UTP | Reduced thioredoxin + UTP => DUTP + H2O + Oxidized thioredoxin | cytosol | 1.17.4.2 | WP_015942712.1 | -
DUTP diphosphatase | DUTP + H2O => DUMP + H+ + Diphosphate | cytosol | 3.6.1.23 | WP_005808844.1 | -
5'-nucleotidase (dUMP) | DUMP + H2O => Deoxyuridine + Phosphate | cytosol | 3.1.3.89 | WP_005812070.1 or WP_015944054.1 | -
Thymidylate synthase | DUMP + 5,10-Methylenetetrahydrofolate => 7,8-Dihydrofolate + DTMP | cytosol | 2.1.1.45 | WP_011459086.1 or WP_015945290.1 | -
DTMP kinase | ATP + DTMP <=> ADP + DTDP | cytosol | 2.7.4.9 | WP_015944337.1 | -
Nucleoside-diphosphate kinase (ATP:dTDP) | ATP + DTDP <=> ADP + DTTP | cytosol | 2.7.4.6 | WP_015942599.1 | -
Nucleoside triphosphate pyrophosphorylase (dttp) | DTTP + H2O => DTMP + H+ + Diphosphate | cytosol | 3.6.1.19 | WP_011458939.1 | -
5'-nucleotidase (dTMP) | DTMP + H2O => Phosphate + Thymidine | cytosol | 3.1.3.89 | WP_005812070.1 or WP_015944054.1 | -
Uridylate kinase (dUMP) | ATP + DUMP <=> ADP + DUDP | cytosol | 2.7.4.9 | WP_005810668.1 or WP_011460204.1 | -
Nucleoside-diphosphate kinase (ATP:dUDP) | ATP + DUDP <=> ADP + DUTP | cytosol | 2.7.4.6 | WP_015942599.1 | -
Nicotinate-nucleotide adenylyltransferase | ATP + H+ + Nicotinate D-ribonucleotide <=> Deamino-NAD+ + Diphosphate | cytosol | 2.7.7.18 | WP_005816533.1 | -
5'-nucleotidase (CMP) | CMP + H2O => Cytidine + Phosphate | cytosol | 3.1.3.91 | WP_005812070.1 | -
Cytidine deaminase | Cytidine + H+ + H2O => Ammonium + Uridine | cytosol | 3.5.4.5 | WP_005816436.1 | -
Cytidine kinase (GTP) | Cytidine + GTP => CMP + GDP + H+ | cytosol | 2.7.1.48 | WP_015944354.1 | -
5'-nucleotidase (AMP) | AMP + H2O => Adenosine + Phosphate | cytosol | 3.1.3.5 | WP_005812070.1 | -
Nucleoside-triphosphatase (GTP) | GTP + H2O => GDP + H+ + Phosphate | cytosol | 3.6.5.6 | WP_015944837.1 | -
Nucleoside triphosphate pyrophosphorylase (gtp) | GTP + H2O => GMP + H+ + Diphosphate | cytosol | 3.6.1.8 | WP_011458939.1 | -
Nucleoside triphosphate pyrophosphorylase (atp) | ATP + H2O => AMP + H+ + Diphosphate | cytosol | 3.6.1.8 | WP_011458939.1 | -
Ribonucleoside-diphosphate reductase (ADP) | ADP + Reduced thioredoxin => DADP + H2O + Oxidized thioredoxin | cytosol | 1.17.4.1 | WP_011459011.1 or WP_015942894.1 | -
Deoxyadenylate kinase | ATP + DAMP <=> ADP + DADP | cytosol | 2.7.4.3 | WP_005810125.1 or WP_049769573.1 | -
Nucleoside-diphosphate kinase (ATP:dADP) | ATP + DADP <=> ADP + DATP | cytosol | 2.7.4.6 | WP_015942599.1 | -
DATP amine hydrolysis (spontaneous) | DATP + H+ + H2O => DITP + Ammonium | cytosol | - | none (spontaneous) | -
Nucleoside triphosphate pyrophosphorylase (ditp) | DITP + H2O => DIMP + H+ + Diphosphate | cytosol | 3.6.1.66 | WP_011458939.1 or WP_026198757.1 | -
5'-nucleotidase (dIMP) | DIMP + H2O => Deoxyinosine + Phosphate | cytosol | - | - | -
Nucleoside triphosphate pyrophosphorylase (datp) | DATP + H2O => DAMP + H+ + Diphosphate | cytosol | 3.6.1.19 | WP_011458939.1 | -
5'-nucleotidase (dAMP) | DAMP + H2O => Deoxyadenosine + Phosphate | cytosol | 3.1.3.89 | WP_005812070.1 | -
Ribonucleoside-diphosphate reductase (GDP) | GDP + Reduced thioredoxin => DGDP + H2O + Oxidized thioredoxin | cytosol | 1.17.4.1 | WP_011459011.1 or WP_015942894.1 | -
Deoxyguanylate kinase (dGMP:ATP) | ATP + DGMP <=> ADP + DGDP | cytosol | 2.7.4.8 | WP_015944867.1 | -
Nucleoside-diphosphate kinase (ATP:dGDP) | ATP + DGDP <=> ADP + DGTP | cytosol | 2.7.4.6 | WP_015942599.1 | -
Nucleoside triphosphate pyrophosphorylase (dgtp) | DGTP + H2O => DGMP + H+ + Diphosphate | cytosol | 3.6.1.19 | WP_011458939.1 | -
5'-nucleotidase (dGMP) | DGMP + H2O => Deoxyguanosine + Phosphate | cytosol | 3.1.3.89 | WP_005812070.1 | -
Nucleoside triphosphate tripolyhydrolase | DGTP + H2O => Deoxyguanosine + Inorganic triphosphate | cytosol | 3.1.5.1 | WP_018305771.1 | -
Ribonucleoside-diphosphate reductase (UDP) | Reduced thioredoxin + UDP => DUDP + H2O + Oxidized thioredoxin | cytosol | 1.17.4.1 | WP_011459011.1 or WP_015942894.1 | -
Ribonucleoside triphosphate reductase  ATP | ATP + Reduced thioredoxin => DATP + H2O + Oxidized thioredoxin | cytosol | 1.17.4.2 | WP_015942712.1 | -
Ribonucleoside triphosphate reductase  GTP | GTP + Reduced thioredoxin => DGTP + H2O + Oxidized thioredoxin | cytosol | 1.17.4.2 | WP_015942712.1 | -